One subsystem of AGORA2 Streptococcus agalactiae MRI Z1 211, a genome-scale metabolic model of Streptococcus agalactiae MRI Z1 211, version 2.01: 5 reactions and 10 genes.

1. S-Alkyl-L-cysteine S-oxide alkyl-sulfenate-lyase
   S-Alkyl-L-cysteine S-oxide ⇌ 2-aminoacrylic acid + Alkyl sulfenate  (cytosol)
   Genes: WP_000568324.1 or SAG0159_RS120520

2. thiol-containing-reductant:hydroperoxide oxidoreductase
   2 Aryl thiol + Hydroperoxide ⇌ H2O + alcohol + Oxidized thiol-containing reductant (R-S-S-R)  (cytosol)
   Genes: ahpC [WP_000060538.1]

3. 2-mercaptoethanesulfonate,acetoacetate:NADP+ oxidoreductase
   Acetoacetate + Coenzyme M + NADP+ ⇌ CO2 + NADPH + 2-(2-Oxopropylthio)ethanesulfonate  (cytosol)
   Genes: WP_000272353.1

4. Thioredoxin reductase (EC 1.8.1.9)
   H+ + NADPH + Oxidized thioredoxin ⇌ NADP+ + Reduced thioredoxin  (cytosol)
   Genes: SAG0159_RS111620 or SAG0159_RS115250

5. Thiosulfate thiol sulfurtransferase
   2 Reduced glutathione + thiosulfate(2-) ⇌ Oxidized glutathione + Hydrogen sulfide + Sulfite  (cytosol)
   Genes: WP_000173341.1 or WP_000863499.1 or SAG0159_RS115885 or WP_000639602.1

Subsystem: Sulfur metabolism